AGORA2 Bacteroides fragilis CL05T12C13: Beta-alanine metabolism
Organism: Bacteroides fragilis CL05T12C13
8 reactions and 17 genes.

1. 2,2-iminodipropanoate:NAD+ oxidoreductase (L-alanine-forming)
   Alanopine + Water + Nicotinamide adenine dinucleotide ⇌ L-alanine + proton + Nicotinamide adenine dinucleotide - reduced + Pyruvate  (cytosol)
   Genes: WP_005792069.1

2. N-(D-1-carboxyethyl)-beta-alanine:NAD+ oxidoreductase(beta-alanine-forming)
   beta-Alanopine + Water + Nicotinamide adenine dinucleotide ⇌ beta-alanine + proton + Nicotinamide adenine dinucleotide - reduced + Pyruvate  (cytosol)
   Genes: HMPREF1080_RS15310 or WP_005797943.1 or HMPREF1080_RS14850 or WP_005802711.1 or HMPREF1080_RS03665 or HMPREF1080_RS07175

3. N-Acetyl-beta-alanine amidohydrolase
   Water + N-Acetyl-beta-alanine ⇌ Acetate + beta-alanine  (cytosol)
   Genes: HMPREF1080_RS01525 or HMPREF1080_RS09130 or WP_005803258.1 or WP_005788940.1

4. Aminobutyraldehyde Dehydrogenase, EC 1.2.1.-, 1.2.1.19, 1.2.1.3
   4-Aminobutanal + Water + Nicotinamide adenine dinucleotide → 4-Aminobutanoate + 2 proton + Nicotinamide adenine dinucleotide - reduced  (cytosol)
   Genes: WP_029327285.1 or (HMPREF1080_RS19265 or WP_005784257.1)

5. 4-Aminobutyraldehyde:nad[c]+ oxidoreductase, EC 1.2.1.3
   4-Aminobutanal + Water + Nicotinamide adenine dinucleotide phosphate ⇌ 4-Aminobutanoate + 2 proton + Nicotinamide adenine dinucleotide phosphate - reduced  (cytosol)
   Genes: WP_029327285.1

6. Aspartate 1-Decarboxylase, EC 4.1.1.11, 4.1.1.15
   L-aspartate + proton → beta-alanine + Carbon dioxide  (cytosol)
   Genes: 997881.3.972.peg

7. beta-Alanyl-CoA cmmonia-lyase
   beta-Alanyl-CoA ⇌ proton + Ammonium + acryloyl-CoA(4-)  (cytosol)
   Genes: HMPREF1080_RS18935 or WP_005784384.1

8. Beta-Aminopropion Aldehyde:NAD+ Oxidoreductase
   beta-Aminopropion aldehyde + Water + Nicotinamide adenine dinucleotide → beta-alanine + 2 proton + Nicotinamide adenine dinucleotide - reduced  (cytosol)
   Genes: WP_029327285.1

Genes: WP_005792069.1, WP_029327285.1, HMPREF1080_RS19265, WP_005784257.1, 997881.3.972.peg, HMPREF1080_RS18935, WP_005784384.1, HMPREF1080_RS15310, WP_005797943.1, HMPREF1080_RS14850, WP_005802711.1, HMPREF1080_RS03665, HMPREF1080_RS07175, HMPREF1080_RS01525, HMPREF1080_RS09130, WP_005803258.1, WP_005788940.1